One subsystem of SRR9220573.asm1 (Gibbons-Lab/2021_microbiome_course_data), a genome-scale metabolic model of an organism or community that the file does not name: 5 reactions and 8 genes.
The model file names no subsystems; reactions are grouped by the subsystem or pathway that their identifiers have in BiGG, VMH, KEGG or MetaCyc, so a group may be only a fragment of its pathway.

1. HPA permease
   3 Hydroxyphenylacetic acid C8H8O3 [periplasm] + H+ [periplasm] -> 3 Hydroxyphenylacetic acid C8H8O3 [cytosol] + H+ [cytosol]
   Genes: k141_12_327

2. HPA monooxygenase, EC 1.14.13.3, 1.14.14.9
   3 Hydroxyphenylacetic acid C8H8O3 + H+ + NADH + O2 -> 3-4-Dihydroxyphenylacetate + H2O + NAD+  (cytosol)

3. Aldehyde dehydrogenase  4 hydroxyphenylacetaldehyde  NAD, EC 1.2.1.53
   4-Hydroxyphenylacetaldehyde + H2O + NAD+ <-> 4-Hydroxyphenylacetate + 2 H+ + NADH  (cytosol)
   Genes: k141_12_128 or k141_21_106

4. OPET decarboxylase
   5-Carboxy-2-oxohept-3-enedioate + H+ -> 2-Hydroxyhepta-2-4-dienedioate + CO2  (cytosol)
   Genes: k141_20_270

5. Phenylacetic acid transport via outer membrane porin
   Phenylacetic acid [extracellular space] <-> Phenylacetic acid [periplasm]
   Genes: k141_12_355 or k141_18_27 or k141_20_84 or k141_36_32

Genes: k141_12_327, k141_12_128, k141_21_106, k141_20_270, k141_12_355, k141_18_27, k141_20_84, k141_36_32

Subsystem: Aromatic Acid Breakdown